1206734.4 (emmamglass/ProbioticsAndWomensHealth): fatty acid beta-oxidation II (peroxisome)
Organism: Nocardia paucivorans NBRC 100373
3 reactions and 37 genes.
The model file names no subsystems; reactions are grouped by the subsystem or pathway that their identifiers have in BiGG, VMH, KEGG or MetaCyc, so a group may be only a fragment of its pathway.
Identifiers like rpc:RPC_2197 are KEGG genes, often of other species, which seem to stand in for this genome's matching genes.

- Myristoyl-CoA + O2 -> H2O2 + (2E)-Tetradecenoyl-CoA in the cytosol. Acyl-Coa Oxidase (EC 1.3.3.6), encoded by rpc:RPC_2197 or bri:FDF13_02485 or ncy:NOCYR_0450 or ase:ACPL_5740 or psee:FRP1_20730 or paut:Pdca_33090 or sals:SLNWT_5575 or rpa:RPA1708 or nbr:O3I_024075 or bts:Btus_1727 or nbr:O3I_017835 or noz:DMB37_18715 or rpa:RPA1710 or cdo:CDOO_09020 or ncy:NOCYR_2652 or nfr:ERS450000_05563 or rpx:Rpdx1_4212 or tbh:Tbon_09115 or gpo:GPOL_c41360 or cuh:BJN34_31060 or nbr:O3I_034225 or rpa:RPA4798 or rha:RHA1_ro10306 or nsl:BOX37_28235 or rrs:RoseRS_2972 or fre:Franean1_4497 or rpa:RPA1709.
- O2 + Palmitoyl-CoA -> H2O2 + (2E)-Hexadecenoyl-CoA in the cytosol. Acyl-Coa Oxidase (EC 1.3.3.6), encoded by rpc:RPC_2197 or bri:FDF13_02485 or ncy:NOCYR_0450 or ase:ACPL_5740 or psee:FRP1_20730 or paut:Pdca_33090 or sals:SLNWT_5575 or rpa:RPA1708 or nbr:O3I_024075 or bts:Btus_1727 or nbr:O3I_017835 or noz:DMB37_18715 or rpa:RPA1710 or cdo:CDOO_09020 or gau:GAU_0440 or ncy:NOCYR_2652 or nfr:ERS450000_05563 or rpx:Rpdx1_4212 or tbh:Tbon_09115 or gpo:GPOL_c41360 or cuh:BJN34_31060 or nbr:O3I_034225 or rpa:RPA4798 or rha:RHA1_ro10306 or nsl:BOX37_28235 or rrs:RoseRS_2972 or fre:Franean1_4497 or rpa:RPA1709.
- Hexanoyl-CoA + O2 -> H2O2 + (2E)-Hexenoyl-CoA in the cytosol. Acyl-Coa Oxidase (EC 1.3.3.6), encoded by rpc:RPC_2197 or bri:FDF13_02485 or ncy:NOCYR_0450 or vig:BKP57_08405 or ase:ACPL_5740 or psee:FRP1_20730 or paut:Pdca_33090 or sals:SLNWT_5575 or rpa:RPA1708 or nbr:O3I_024075 or bts:Btus_1727 or nbr:O3I_017835 or hmn:HM131_03980 or noz:DMB37_18715 or gps:C427_1949 or rpa:RPA1710 or cdo:CDOO_09020 or ncy:NOCYR_2652 or fnu:FN1424 or bmb:BruAb1_1314 or sast:CD934_27180 or nfr:ERS450000_05563 or aua:M673_22560 or rpx:Rpdx1_4212 or cst:CLOST_1135 or reh:H16_B0752 or tbh:Tbon_09115 or gpo:GPOL_c41360 or cuh:BJN34_31060 or nbr:O3I_034225 or rpa:RPA4798 or rha:RHA1_ro10306 or nsl:BOX37_28235 or rrs:RoseRS_2972 or fre:Franean1_4497 or rpa:RPA1709.